Pathway: Metabolic pathways - Pseudomonas brenneri (part 3 of 9)
KEGG pathway pbre01100
Organism: Pseudomonas brenneri (Prokaryotes > Bacteria > other Gammaproteobacteria > Pseudomonas)
Genes are placed on KEGG's reference pathway by orthology. The organism may not use every step.

Benzoate degradation, benzoate => catechol / methylbenzoate => methylcatechol (module M00551, complete in this genome)
6. 1,2-Dihydroxy-6-methylcyclohexa-3,5-dienecarboxylate <=> 2,3-Dihydroxytoluene. 1,2-Dihydroxy-6-methylcyclohexa-3,5-dienecarboxylate + NAD+ <=> 2,3-Dihydroxytoluene + NADH + CO2 + H+ (R05314, EC 1.3.1.68). Catalysed by dihydroxycyclohexadiene carboxylate dehydrogenase: QDY63_15520.
7. New starting compound: m-Methylbenzoate <=> 1,6-Dihydroxy-5-methylcyclohexa-2,4-dienecarboxylate. m-Methylbenzoate + NADH + Oxygen + H+ <=> 1,6-Dihydroxy-5-methylcyclohexa-2,4-dienecarboxylate + NAD+ (R05665, EC 1.14.12.-). Catalysed by benzoate/toluate 1,2-dioxygenase subunit alpha: QDY63_15505; benzoate/toluate 1,2-dioxygenase subunit beta: benB; benzoate/toluate 1,2-dioxygenase reductase component: benC.
8. 1,6-Dihydroxy-5-methylcyclohexa-2,4-dienecarboxylate <=> 2,3-Dihydroxytoluene. 1,6-Dihydroxy-5-methylcyclohexa-2,4-dienecarboxylate + NAD+ <=> 2,3-Dihydroxytoluene + CO2 + NADH + H+ (R05309, EC 1.3.1.-). Catalysed by dihydroxycyclohexadiene carboxylate dehydrogenase: QDY63_15520.

Siroheme biosynthesis, glutamyl-tRNA => siroheme (module M00846, complete in this genome)
1. L-Glutamyl-tRNA(Glu) <=> (S)-4-Amino-5-oxopentanoate. Reaction R04109 (hemA), as in step 2 of module M00121.
2. (S)-4-Amino-5-oxopentanoate <=> 5-Aminolevulinate. Reaction R02272 (hemL), as in step 3 of module M00121.
3. 5-Aminolevulinate <=> Porphobilinogen. Reaction R00036 (hemB), as in step 4 of module M00121.
4. Porphobilinogen <=> Hydroxymethylbilane. Reaction R00084 (hemC), as in step 5 of module M00121.
5. Hydroxymethylbilane <=> Uroporphyrinogen III. Reaction R03165 (QDY63_28965), as in step 6 of module M00121.
6. Uroporphyrinogen III <=> Precorrin 2. 2 S-Adenosyl-L-methionine + Uroporphyrinogen III <=> 2 S-Adenosyl-L-homocysteine + Precorrin 2 (R03194, EC 2.1.1.107). Catalysed by uroporphyrin-III C-methyltransferase / precorrin-2 dehydrogenase / sirohydrochlorin ferrochelatase: cysG (QDY63_18280); uroporphyrin-III C-methyltransferase: cobA (QDY63_16970), cobA (QDY63_21085); uroporphyrin-III C-methyltransferase: QDY63_28960.
7. Precorrin 2 <=> Sirohydrochlorin. Precorrin 2 + NAD+ <=> Sirohydrochlorin + NADH + H+ (R03947, EC 1.3.1.76). Catalysed by uroporphyrin-III C-methyltransferase / precorrin-2 dehydrogenase / sirohydrochlorin ferrochelatase: cysG.
8. Sirohydrochlorin <=> Siroheme. Siroheme + 2 H+ <=> Fe2+ + Sirohydrochlorin (R02864, EC 4.99.1.4). Catalysed by uroporphyrin-III C-methyltransferase / precorrin-2 dehydrogenase / sirohydrochlorin ferrochelatase: cysG.

Ubiquinone biosynthesis, O2-independent, prokaryotes, chorismate (+ polyprenyl-PP) => ubiquinol (module M00989, complete in this genome)
1. Chorismate <=> 4-Hydroxybenzoate. Reaction R01302 (QDY63_00405), as in step 1 of module M00117.
2. 4-Hydroxybenzoate + all-trans-Polyprenyl diphosphate <=> 4-Hydroxy-3-polyprenylbenzoate. Reaction R05000 (ubiA), as in step 2 of module M00117.
3. 4-Hydroxy-3-polyprenylbenzoate <=> 2-Polyprenylphenol. Reaction R04985 (ubiD, ubiX), as in step 3 of module M00117.
4. 2-Polyprenylphenol <=> 2-Polyprenyl-6-hydroxyphenol. 2-Polyprenylphenol + Prephenate + Acceptor <=> 2-Polyprenyl-6-hydroxyphenol + Phenylpyruvate + CO2 + Reduced acceptor (R13439, EC 1.97.1.15). Catalysed by 2-(all-trans-polyprenyl)phenol 6-hydroxylase (prephenate) UbiU: QDY63_14250; 2-(all-trans-polyprenyl)phenol 6-hydroxylase (prephenate) UbiV: QDY63_14255.
5. 2-Polyprenyl-6-hydroxyphenol <=> 2-Polyprenyl-6-methoxyphenol. Reaction R08769 (ubiG), as in step 5 of module M00117.
6. 2-Polyprenyl-6-methoxyphenol <=> 2-Methoxy-6-all-trans-polyprenyl-1,4-benzoquinol. 2-Polyprenyl-6-methoxyphenol + Prephenate + Acceptor <=> 2-Methoxy-6-all-trans-polyprenyl-1,4-benzoquinol + Phenylpyruvate + CO2 + Reduced acceptor (R13440, EC 1.97.1.15). Catalysed by 2-(all-trans-polyprenyl)phenol 6-hydroxylase (prephenate) UbiU: QDY63_14250; 2-(all-trans-polyprenyl)phenol 6-hydroxylase (prephenate) UbiV: QDY63_14255.
7. 2-Methoxy-6-all-trans-polyprenyl-1,4-benzoquinol <=> 5-Methoxy-2-methyl-3-(all-trans-polyprenyl)benzene-1,4-diol. Reaction R09737 (ubiE), as in step 7 of module M00117.
8. 5-Methoxy-2-methyl-3-(all-trans-polyprenyl)benzene-1,4-diol <=> 3-Demethylubiquinol. 5-Methoxy-2-methyl-3-(all-trans-polyprenyl)benzene-1,4-diol + Prephenate + Acceptor <=> 3-Demethylubiquinol + Phenylpyruvate + CO2 + Reduced acceptor (R13441, EC 1.97.1.15). Catalysed by 2-(all-trans-polyprenyl)phenol 6-hydroxylase (prephenate) UbiU: QDY63_14250; 2-(all-trans-polyprenyl)phenol 6-hydroxylase (prephenate) UbiV: QDY63_14255.
9. 3-Demethylubiquinol <=> Ubiquinol. Reaction R12657 (ubiG), as in step 9 of module M00117.

PreQ1 biosynthesis, GTP => 7-Aminomethyl-7-deazaguanine (module M00988, complete in this genome)
1. GTP <=> Formamidopyrimidine nucleoside triphosphate. Reaction R00428 (folE, folE2), as in step 1 of module M00126.
2. Formamidopyrimidine nucleoside triphosphate <=> 2,5-Diaminopyrimidine nucleoside triphosphate. Reaction R05046 (folE, folE2), as in step 2 of module M00126.
3. 2,5-Diaminopyrimidine nucleoside triphosphate <=> 2,5-Diamino-6-(5'-triphosphoryl-3',4'-trihydroxy-2'-oxopentyl)-amino-4-oxopyrimidine. Reaction R05048 (folE, folE2), as in step 3 of module M00126.
4. 2,5-Diamino-6-(5'-triphosphoryl-3',4'-trihydroxy-2'-oxopentyl)-amino-4-oxopyrimidine <=> 7,8-Dihydroneopterin 3'-triphosphate. Reaction R04639 (folE, folE2), as in step 4 of module M00126.
5. 7,8-Dihydroneopterin 3'-triphosphate <=> 6-Carboxy-5,6,7,8-tetrahydropterin. 7,8-Dihydroneopterin 3'-triphosphate + H2O <=> 6-Carboxy-5,6,7,8-tetrahydropterin + Acetaldehyde + Triphosphate (R09959, EC 4.1.2.50). Catalysed by 6-pyruvoyltetrahydropterin/6-carboxytetrahydropterin synthase: queD (QDY63_18680).
6. 6-Carboxy-5,6,7,8-tetrahydropterin <=> 7-Carboxy-7-carbaguanine. 6-Carboxy-5,6,7,8-tetrahydropterin <=> 7-Carboxy-7-carbaguanine + Ammonia (R10002, EC 4.3.99.3). Catalysed by 7-carboxy-7-deazaguanine synthase: queE (QDY63_22625).
7. 7-Carboxy-7-carbaguanine <=> 7-Cyano-7-carbaguanine. 2 ATP + Ammonia + 7-Carboxy-7-carbaguanine <=> 2 AMP + 2 Diphosphate + 7-Cyano-7-carbaguanine (R09978, EC 6.3.4.20). Catalysed by 7-cyano-7-deazaguanine synthase: queC (QDY63_22620).
8. 7-Cyano-7-carbaguanine <=> 7-Aminomethyl-7-carbaguanine. 7-Aminomethyl-7-carbaguanine + 2 NADP+ <=> 7-Cyano-7-carbaguanine + 2 NADPH + 2 H+ (R07605, EC 1.7.1.13). Catalysed by 7-cyano-7-deazaguanine reductase: queF (QDY63_20540).

Shikimate pathway, phosphoenolpyruvate + erythrose-4P => chorismate (module M00022, complete in this genome)
1. Phosphoenolpyruvate + D-Erythrose 4-phosphate <=> 2-Dehydro-3-deoxy-D-arabino-heptonate 7-phosphate. Phosphoenolpyruvate + D-Erythrose 4-phosphate + H2O <=> 2-Dehydro-3-deoxy-D-arabino-heptonate 7-phosphate + Orthophosphate (R01826, EC 2.5.1.54). Catalysed by 3-deoxy-7-phosphoheptulonate synthase: QDY63_02865, QDY63_17530, QDY63_19605, QDY63_19695.
2. 2-Dehydro-3-deoxy-D-arabino-heptonate 7-phosphate <=> 3-Dehydroquinate. 2-Dehydro-3-deoxy-D-arabino-heptonate 7-phosphate <=> 3-Dehydroquinate + Orthophosphate (R03083, EC 4.2.3.4). Catalysed by 3-dehydroquinate synthase: aroB (QDY63_03395).
3. 3-Dehydroquinate <=> 3-Dehydroshikimate. 3-Dehydroquinate <=> 3-Dehydroshikimate + H2O (R03084, EC 4.2.1.10). Catalysed by 3-dehydroquinate dehydratase II: aroQ (QDY63_04415), aroQ (QDY63_25600).
4. 3-Dehydroshikimate <=> Shikimate. Shikimate + NADP+ <=> 3-Dehydroshikimate + NADPH + H+ (R02413, EC 1.1.1.25). Catalysed by shikimate dehydrogenase: aroE (QDY63_01485), QDY63_18575.
5. Shikimate <=> Shikimate 3-phosphate. ATP + Shikimate <=> ADP + Shikimate 3-phosphate (R02412, EC 2.7.1.71). Catalysed by shikimate kinase: aroK (QDY63_03390).
6. Shikimate 3-phosphate <=> 5-O-(1-Carboxyvinyl)-3-phosphoshikimate. Phosphoenolpyruvate + Shikimate 3-phosphate <=> Orthophosphate + 5-O-(1-Carboxyvinyl)-3-phosphoshikimate (R03460, EC 2.5.1.19). Catalysed by 3-phosphoshikimate 1-carboxyvinyltransferase: aroA (QDY63_14095); cyclohexadieny/prephenate dehydrogenase / 3-phosphoshikimate 1-carboxyvinyltransferase: QDY63_19975.
7. 5-O-(1-Carboxyvinyl)-3-phosphoshikimate <=> Chorismate. 5-O-(1-Carboxyvinyl)-3-phosphoshikimate <=> Chorismate + Orthophosphate (R01714, EC 4.2.3.5). Catalysed by chorismate synthase: aroC (QDY63_20220).

Pyridoxal phosphate biosynthesis, erythrose-4P => pyridoxal-P (module M00124, complete in this genome)
1. D-Erythrose 4-phosphate <=> 4-Phospho-D-erythronate. D-Erythrose 4-phosphate + NAD+ + H2O <=> 4-Phospho-D-erythronate + NADH + H+ (R01825, EC 1.2.1.72). Catalysed by D-erythrose 4-phosphate dehydrogenase: epd (QDY63_27870).
2. 4-Phospho-D-erythronate <=> 2-Oxo-3-hydroxy-4-phosphobutanoate. 4-Phospho-D-erythronate + NAD+ <=> 2-Oxo-3-hydroxy-4-phosphobutanoate + NADH + H+ (R04210, EC 1.1.1.290). Catalysed by erythronate-4-phosphate dehydrogenase: pdxB (QDY63_20705).
3. 2-Oxo-3-hydroxy-4-phosphobutanoate <=> O-Phospho-4-hydroxy-L-threonine. O-Phospho-4-hydroxy-L-threonine + 2-Oxoglutarate <=> 2-Oxo-3-hydroxy-4-phosphobutanoate + L-Glutamate (R05085, EC 2.6.1.52). Catalysed by phosphoserine aminotransferase: serC (QDY63_19990).
4. O-Phospho-4-hydroxy-L-threonine <=> 2-Amino-3-oxo-4-phosphonooxybutyrate. O-Phospho-4-hydroxy-L-threonine + NAD+ <=> 2-Amino-3-oxo-4-phosphonooxybutyrate + NADH + H+ (R05681, EC 1.1.1.262). Catalysed by 4-hydroxythreonine-4-phosphate dehydrogenase: QDY63_21335, pdxA (QDY63_27025).
5. 2-Amino-3-oxo-4-phosphonooxybutyrate <=> 3-Amino-2-oxopropyl phosphate. 2-Amino-3-oxo-4-phosphonooxybutyrate <=> 3-Amino-2-oxopropyl phosphate + CO2 (R07406, EC 1.1.1.262). Catalysed by 4-hydroxythreonine-4-phosphate dehydrogenase: QDY63_21335, pdxA.
6. 3-Amino-2-oxopropyl phosphate <=> Pyridoxine phosphate. 3-Amino-2-oxopropyl phosphate + 1-Deoxy-D-xylulose 5-phosphate <=> Pyridoxine phosphate + Orthophosphate + 2 H2O (R05838, EC 2.6.99.2). Catalysed by pyridoxine 5-phosphate synthase: pdxJ (QDY63_23930).
7. Pyridoxine phosphate <=> Pyridoxal phosphate. Pyridoxine phosphate + Oxygen <=> Hydrogen peroxide + Pyridoxal phosphate (R00278, EC 1.4.3.5). Catalysed by pyridoxamine 5'-phosphate oxidase: pdxH (QDY63_07485), pdxH (QDY63_14235).

Pyrimidine deoxyribonucleotide biosynthesis, UDP => dTTP (module M00938, complete in this genome)
1. UDP <=> dUDP. Reaction R02018 (QDY63_21770, QDY63_14160, QDY63_22000), as in step 7 of module M00053.
2. dUDP <=> dUTP. Reaction R02331 (ndk), as in step 8 of module M00053.
3. dUTP <=> dUMP. dUTP + H2O <=> dUMP + Diphosphate (R02100, EC 3.6.1.23). Catalysed by dUTP diphosphatase: dut (QDY63_00115).
4. dUMP <=> dTMP. dUMP + 5,10-Methylenetetrahydrofolate <=> Dihydrofolate + dTMP (R02101, EC 2.1.1.45). Catalysed by thymidylate synthase: QDY63_28390. Alternatively: 5,10-Methylenetetrahydrofolate + dUMP + NADPH + H+ <=> Tetrahydrofolate + dTMP + NADP+ (R06613, EC 2.1.1.148). Catalysed by thymidylate synthase (FAD): thyX (QDY63_14675).
5. dTMP <=> dTDP. ATP + dTMP <=> ADP + dTDP (R02094, EC 2.7.4.9). Catalysed by dTMP kinase: tmk (QDY63_21530).
6. dTDP <=> dTTP. ATP + dTDP <=> ADP + dTTP (R02093, EC 2.7.4.6). Catalysed by nucleoside-diphosphate kinase: ndk.

Betaine degradation, bacteria, betaine => pyruvate (module M00975, complete in this genome)
1. Betaine <=> N,N-Dimethylglycine. Betaine + NADH + H+ + Oxygen <=> N,N-Dimethylglycine + NAD+ + Formaldehyde + H2O (R13016, EC 1.14.13.251). Catalysed by glycine betaine monooxygenase A: gbcA (QDY63_27630); glycine betaine monooxygenase B: gbcB (QDY63_27625).
2. N,N-Dimethylglycine <=> Sarcosine. N,N-Dimethylglycine + 2 Oxidized ferredoxin + H2O <=> Sarcosine + Formaldehyde + 2 Reduced ferredoxin + 2 H+ (R13028, EC 1.5.7.3). Catalysed by N,N-dimethylglycine/sarcosine dehydrogenase: dgcA (QDY63_27675); N,N-dimethylglycine/sarcosine dehydrogenase ferredoxin subunit: dgcB (QDY63_27670); N,N-dimethylglycine/sarcosine catabolism electron transfer flavoprotein subunit alpha: QDY63_27665; N,N-dimethylglycine/sarcosine catabolism electron transfer flavoprotein subunit beta: QDY63_27660.
3. Sarcosine <=> Glycine. Sarcosine + H2O + Oxygen <=> Glycine + Formaldehyde + Hydrogen peroxide (R00610, EC 1.5.3.1). Catalysed by sarcosine oxidase, subunit alpha: QDY63_27570; sarcosine oxidase, subunit beta: QDY63_27580; sarcosine oxidase, subunit delta: QDY63_27575; sarcosine oxidase, subunit gamma: soxG (QDY63_27565). Alternatively: Sarcosine + Tetrahydrofolate + Oxygen <=> Glycine + 5,10-Methylenetetrahydrofolate + Hydrogen peroxide (R12967, EC 1.5.3.24). Catalysed by sarcosine oxidase, subunit alpha: QDY63_27570; sarcosine oxidase, subunit beta: QDY63_27580; sarcosine oxidase, subunit delta: QDY63_27575; sarcosine oxidase, subunit gamma: soxG. Alternatively: Sarcosine + 2 Oxidized ferredoxin + H2O <=> Glycine + Formaldehyde + 2 Reduced ferredoxin + 2 H+ (R13029, EC 1.5.7.3). Catalysed by N,N-dimethylglycine/sarcosine dehydrogenase: dgcA; N,N-dimethylglycine/sarcosine dehydrogenase ferredoxin subunit: dgcB; N,N-dimethylglycine/sarcosine catabolism electron transfer flavoprotein subunit alpha: QDY63_27665; N,N-dimethylglycine/sarcosine catabolism electron transfer flavoprotein subunit beta: QDY63_27660.
4. Glycine <=> L-Serine. 5,10-Methylenetetrahydrofolate + Glycine + H2O <=> Tetrahydrofolate + L-Serine (R00945, EC 2.1.2.1). Catalysed by glycine hydroxymethyltransferase: glyA (QDY63_25480), QDY63_27585.
5. L-Serine <=> Pyruvate. L-Serine <=> Pyruvate + Ammonia (R00220, EC 4.3.1.17, 4.3.1.19). Catalysed by L-serine dehydratase: QDY63_06105, QDY63_22565, QDY63_27735; threonine dehydratase: ilvA (QDY63_15800), ilvA (QDY63_28425).

UDP-MurNAc biosynthesis, Fru-6P => UDP-MurNAc (module M00995, complete in this genome)
1. D-Fructose 6-phosphate <=> D-Glucosamine 6-phosphate. L-Glutamine + D-Fructose 6-phosphate <=> L-Glutamate + D-Glucosamine 6-phosphate (R00768, EC 2.6.1.16). Catalysed by glutamine---fructose-6-phosphate transaminase (isomerizing): glmS (QDY63_01235), QDY63_06785.
2. D-Glucosamine 6-phosphate <=> alpha-D-Glucosamine 1-phosphate. alpha-D-Glucosamine 1-phosphate <=> D-Glucosamine 6-phosphate (R02060, EC 5.4.2.10). Catalysed by phosphoglucosamine mutase: glmM (QDY63_05180).
3. alpha-D-Glucosamine 1-phosphate <=> N-Acetyl-alpha-D-glucosamine 1-phosphate. Acetyl-CoA + alpha-D-Glucosamine 1-phosphate <=> CoA + N-Acetyl-alpha-D-glucosamine 1-phosphate (R05332, EC 2.3.1.157). Catalysed by bifunctional UDP-N-acetylglucosamine pyrophosphorylase / glucosamine-1-phosphate N-acetyltransferase: glmU (QDY63_01245).
4. N-Acetyl-alpha-D-glucosamine 1-phosphate <=> UDP-N-acetyl-alpha-D-glucosamine. UTP + N-Acetyl-alpha-D-glucosamine 1-phosphate <=> Diphosphate + UDP-N-acetyl-alpha-D-glucosamine (R00416, EC 2.7.7.23). Catalysed by bifunctional UDP-N-acetylglucosamine pyrophosphorylase / glucosamine-1-phosphate N-acetyltransferase: glmU.
5. UDP-N-acetyl-alpha-D-glucosamine <=> UDP-N-acetyl-3-(1-carboxyvinyl)-D-glucosamine. Phosphoenolpyruvate + UDP-N-acetyl-alpha-D-glucosamine <=> UDP-N-acetyl-3-(1-carboxyvinyl)-D-glucosamine + Orthophosphate (R00660, EC 2.5.1.7). Catalysed by UDP-N-acetylglucosamine 1-carboxyvinyltransferase: murA (QDY63_24595).
6. UDP-N-acetyl-3-(1-carboxyvinyl)-D-glucosamine <=> UDP-N-acetylmuramate. UDP-N-acetylmuramate + NAD+ <=> UDP-N-acetyl-3-(1-carboxyvinyl)-D-glucosamine + NADH + H+ (R03191, EC 1.3.1.98). Catalysed by UDP-N-acetylmuramate dehydrogenase: murB (QDY63_21625). Alternatively: UDP-N-acetylmuramate + NADP+ <=> UDP-N-acetyl-3-(1-carboxyvinyl)-D-glucosamine + NADPH + H+ (R03192, EC 1.3.1.98). Catalysed by UDP-N-acetylmuramate dehydrogenase: murB.

Tryptophan biosynthesis, chorismate => tryptophan (module M00023, complete in this genome)
1. Chorismate <=> Anthranilate. Chorismate + Ammonia <=> Anthranilate + Pyruvate + H2O (R00985, EC 4.1.3.27). Catalysed by anthranilate synthase component I: trpE (QDY63_26945); anthranilate synthase component II: QDY63_26935. Alternatively: Chorismate + L-Glutamine <=> Anthranilate + Pyruvate + L-Glutamate (R00986, EC 4.1.3.27). Catalysed by anthranilate synthase component I: trpE; anthranilate synthase component II: QDY63_26935.
2. Anthranilate <=> N-(5-Phospho-D-ribosyl)anthranilate. N-(5-Phospho-D-ribosyl)anthranilate + Diphosphate <=> Anthranilate + 5-Phospho-alpha-D-ribose 1-diphosphate (R01073, EC 2.4.2.18). Catalysed by anthranilate phosphoribosyltransferase: trpD (QDY63_26930).
3. N-(5-Phospho-D-ribosyl)anthranilate <=> 1-(2-Carboxyphenylamino)-1-deoxy-D-ribulose 5-phosphate (R03509, EC 5.3.1.24). Catalysed by phosphoribosylanthranilate isomerase: QDY63_10470.
4. 1-(2-Carboxyphenylamino)-1-deoxy-D-ribulose 5-phosphate <=> Indoleglycerol phosphate. 1-(2-Carboxyphenylamino)-1-deoxy-D-ribulose 5-phosphate <=> Indoleglycerol phosphate + CO2 + H2O (R03508, EC 4.1.1.48). Catalysed by indole-3-glycerol phosphate synthase: trpC (QDY63_26925).
5. Indoleglycerol phosphate <=> L-Tryptophan. L-Serine + Indoleglycerol phosphate <=> L-Tryptophan + D-Glyceraldehyde 3-phosphate + H2O (R02722, EC 4.2.1.20). Catalysed by tryptophan synthase alpha chain: trpA (QDY63_01535); tryptophan synthase beta chain: trpB (QDY63_01540).

Ornithine biosynthesis, glutamate => ornithine (module M00028, complete in this genome)
1. L-Glutamate <=> N-Acetyl-L-glutamate. Acetyl-CoA + L-Glutamate <=> CoA + N-Acetyl-L-glutamate (R00259, EC 2.3.1.1). Catalysed by glutamate N-acetyltransferase / amino-acid N-acetyltransferase: argJ (QDY63_22755); amino-acid N-acetyltransferase: argA (QDY63_28625).
2. N-Acetyl-L-glutamate <=> N-Acetyl-L-glutamate 5-phosphate. ATP + N-Acetyl-L-glutamate <=> ADP + N-Acetyl-L-glutamate 5-phosphate (R02649, EC 2.7.2.8). Catalysed by acetylglutamate kinase: argB (QDY63_00125).
3. N-Acetyl-L-glutamate 5-phosphate <=> N-Acetyl-L-glutamate 5-semialdehyde. N-Acetyl-L-glutamate 5-semialdehyde + Orthophosphate + NADP+ <=> N-Acetyl-L-glutamate 5-phosphate + NADPH + H+ (R03443, EC 1.2.1.38). Catalysed by N-acetyl-gamma-glutamyl-phosphate reductase: argC (QDY63_05600), argC (QDY63_26875).
4. N-Acetyl-L-glutamate 5-semialdehyde <=> N-Acetylornithine. N-Acetylornithine + 2-Oxoglutarate <=> N-Acetyl-L-glutamate 5-semialdehyde + L-Glutamate (R02283, EC 2.6.1.11). Catalysed by acetylornithine/N-succinyldiaminopimelate aminotransferase: QDY63_09990, QDY63_27370.
5. N-Acetylornithine <=> L-Ornithine. N-Acetylornithine + H2O <=> Acetate + L-Ornithine (R00669, EC 3.5.1.16). Catalysed by acetylornithine deacetylase: argE (QDY63_28630). Alternatively: N-Acetylornithine + L-Glutamate <=> L-Ornithine + N-Acetyl-L-glutamate (R02282, EC 2.3.1.35). Catalysed by glutamate N-acetyltransferase / amino-acid N-acetyltransferase: argJ.

Pyrimidine degradation, uracil => beta-alanine, thymine => 3-aminoisobutanoate (module M00046, complete in this genome)
1. Uracil <=> 5,6-Dihydrouracil. 5,6-Dihydrouracil + NAD+ <=> Uracil + NADH + H+ (R00977, EC 1.3.1.1). Catalysed by dihydropyrimidine dehydrogenase (NAD+) subunit PreT: QDY63_11995; dihydropyrimidine dehydrogenase (NAD+) subunit PreA: preA (QDY63_11990).
2. 5,6-Dihydrouracil <=> 3-Ureidopropionate. 5,6-Dihydrouracil + H2O <=> 3-Ureidopropionate (R02269, EC 3.5.2.2). Catalysed by dihydropyrimidinase: hydA (QDY63_12000).
3. 3-Ureidopropionate <=> beta-Alanine. 3-Ureidopropionate + H2O <=> beta-Alanine + CO2 + Ammonia (R00905, EC 3.5.1.6). Catalysed by beta-ureidopropionase / N-carbamoyl-L-amino-acid hydrolase: QDY63_11845, QDY63_12010, QDY63_13135.
4. New starting compound: Thymine <=> (R)-5,6-Dihydrothymine. (R)-5,6-Dihydrothymine + NAD+ <=> Thymine + NADH + H+ (R11026, EC 1.3.1.1). Catalysed by dihydropyrimidine dehydrogenase (NAD+) subunit PreT: QDY63_11995; dihydropyrimidine dehydrogenase (NAD+) subunit PreA: preA.
5. (R)-5,6-Dihydrothymine <=> (R)-3-Ureidoisobutyrate. (R)-5,6-Dihydrothymine + H2O <=> (R)-3-Ureidoisobutyrate (R03055, EC 3.5.2.2). Catalysed by dihydropyrimidinase: hydA.
6. (R)-3-Ureidoisobutyrate <=> (R)-3-Amino-2-methylpropanoate. (R)-3-Ureidoisobutyrate + H2O <=> (R)-3-Amino-2-methylpropanoate + CO2 + Ammonia (R04666, EC 3.5.1.6). Catalysed by beta-ureidopropionase / N-carbamoyl-L-amino-acid hydrolase: QDY63_11845, QDY63_12010, QDY63_13135.

Threonine biosynthesis, aspartate => homoserine => threonine (module M00018, complete in this genome)
1. L-Aspartate <=> 4-Phospho-L-aspartate. Reaction R00480 (QDY63_21880), as in step 1 of module M00016.
2. 4-Phospho-L-aspartate <=> L-Aspartate 4-semialdehyde. Reaction R02291 (asd), as in step 2 of module M00016.
3. L-Aspartate 4-semialdehyde <=> L-Homoserine. L-Homoserine + NAD+ <=> L-Aspartate 4-semialdehyde + NADH + H+ (R01773, EC 1.1.1.3). Catalysed by homoserine dehydrogenase: QDY63_06890. Alternatively: L-Homoserine + NADP+ <=> L-Aspartate 4-semialdehyde + NADPH + H+ (R01775, EC 1.1.1.3). Catalysed by homoserine dehydrogenase: QDY63_06890.
4. L-Homoserine <=> O-Phospho-L-homoserine. ATP + L-Homoserine <=> ADP + O-Phospho-L-homoserine (R01771, EC 2.7.1.39). Catalysed by phosphoserine / homoserine phosphotransferase: thrH (QDY63_21230); homoserine kinase type II: QDY63_01745.
5. O-Phospho-L-homoserine <=> L-Threonine. O-Phospho-L-homoserine + H2O <=> L-Threonine + Orthophosphate (R01466, EC 4.2.3.1). Catalysed by threonine synthase: thrC (QDY63_06895).

Adenine ribonucleotide degradation, AMP => Urate (module M00958, complete in this genome)
1. AMP <=> IMP. Reaction R00181. No gene is listed for this step.
2. IMP <=> Inosine. IMP + H2O <=> Inosine + Orthophosphate (R01126, EC 3.1.3.5, 3.1.3.-). Catalysed by 5'-nucleotidase: QDY63_19680; 5'/3'-nucleotidase: surE (QDY63_07355); GMP/IMP 5'-nucleotidase: yrfG (QDY63_02665).
3. From the substrate of step 1: AMP <=> Adenosine. AMP + H2O <=> Adenosine + Orthophosphate (R00183, EC 3.1.3.5). Catalysed by 5'-nucleotidase: QDY63_19680; 5'/3'-nucleotidase: surE.
4. Adenosine <=> Inosine. Adenosine + H2O <=> Inosine + Ammonia (R01560, EC 3.5.4.4). Catalysed by purine-nucleoside/S-methyl-5'-thioadenosine phosphorylase / adenosine deaminase: pgeF (QDY63_25295).
5. Inosine <=> Hypoxanthine. Inosine + Orthophosphate <=> Hypoxanthine + alpha-D-Ribose 1-phosphate (R01863, EC 2.4.2.1). Catalysed by purine-nucleoside/S-methyl-5'-thioadenosine phosphorylase / adenosine deaminase: pgeF; purine/pyrimidine-nucleoside phosphorylase: QDY63_19420.
6. Hypoxanthine <=> Xanthine. Hypoxanthine + NAD+ + H2O <=> Xanthine + NADH + H+ (R01768, EC 1.17.1.4). Catalysed by xanthine dehydrogenase small subunit: xdhA (QDY63_20975); xanthine dehydrogenase large subunit: xdhB (QDY63_20980).
7. Xanthine <=> Urate. Xanthine + NAD+ + H2O <=> Urate + NADH + H+ (R02103, EC 1.17.1.4). Catalysed by xanthine dehydrogenase small subunit: xdhA; xanthine dehydrogenase large subunit: xdhB.

Guanine ribonucleotide biosynthesis, IMP => GDP,GTP (module M00050, complete in this genome)
1. IMP <=> Xanthosine 5'-phosphate. IMP + NAD+ + H2O <=> Xanthosine 5'-phosphate + NADH + H+ (R01130, EC 1.1.1.205). Catalysed by IMP dehydrogenase: guaB (QDY63_06700).
2. Xanthosine 5'-phosphate <=> GMP. ATP + Xanthosine 5'-phosphate + Ammonia <=> AMP + Diphosphate + GMP (R01230, EC 6.3.5.2). Catalysed by GMP synthase (glutamine-hydrolysing): guaA (QDY63_06705). Alternatively: ATP + Xanthosine 5'-phosphate + L-Glutamine + H2O <=> AMP + Diphosphate + GMP + L-Glutamate (R01231, EC 6.3.5.2). Catalysed by GMP synthase (glutamine-hydrolysing): guaA.
3. GMP <=> GDP. ATP + GMP <=> ADP + GDP (R00332, EC 2.7.4.8). Catalysed by guanylate kinase: gmk (QDY63_00160).
4. GDP <=> GTP. ATP + GDP <=> ADP + GTP (R00330, EC 2.7.4.6). Catalysed by nucleoside-diphosphate kinase: ndk.

Pyrimidine ribonucleotide biosynthesis, UMP => UDP/UTP,CDP/CTP (module M00052, complete in this genome)
1. UMP <=> UDP. ATP + UMP <=> ADP + UDP (R00158, EC 2.7.4.22). Catalysed by uridylate kinase: pyrH (QDY63_07225).
2. UDP <=> UTP. ATP + UDP <=> ADP + UTP (R00156, EC 2.7.4.6). Catalysed by nucleoside-diphosphate kinase: ndk.
3. UTP <=> CTP. ATP + UTP + Ammonia <=> ADP + Orthophosphate + CTP (R00571, EC 6.3.4.2). Catalysed by CTP synthase: QDY63_07305. Alternatively: ATP + UTP + L-Glutamine + H2O <=> ADP + Orthophosphate + CTP + L-Glutamate (R00573, EC 6.3.4.2). Catalysed by CTP synthase: QDY63_07305.
4. CTP <=> CDP. ATP + CDP <=> ADP + CTP (R00570, EC 2.7.4.6). Catalysed by nucleoside-diphosphate kinase: ndk.

Tyrosine degradation, tyrosine => homogentisate (module M00044, complete in this genome)
1. L-Tyrosine <=> 3-(4-Hydroxyphenyl)pyruvate. L-Tyrosine + 2-Oxoglutarate <=> 3-(4-Hydroxyphenyl)pyruvate + L-Glutamate (R00734, EC 2.6.1.1, 2.6.1.57, 2.6.1.9). Catalysed by aspartate aminotransferase: QDY63_08940; histidinol-phosphate aminotransferase: hisC; aromatic-amino-acid transaminase: QDY63_10330.
2. 3-(4-Hydroxyphenyl)pyruvate <=> Homogentisate. 3-(4-Hydroxyphenyl)pyruvate + Oxygen <=> Homogentisate + CO2 (R02521, EC 1.13.11.27). Catalysed by 4-hydroxyphenylpyruvate dioxygenase: hppD (QDY63_14960).
3. Homogentisate <=> 4-Maleylacetoacetate. Homogentisate + Oxygen <=> 4-Maleylacetoacetate (R02519, EC 1.13.11.5). Catalysed by homogentisate 1,2-dioxygenase: hmgA (QDY63_06040).
4. 4-Maleylacetoacetate <=> 4-Fumarylacetoacetate (R03181, EC 5.2.1.2). Catalysed by maleylacetoacetate isomerase: maiA (QDY63_06050).
5. 4-Fumarylacetoacetate <=> Acetoacetate + Fumarate. Acetoacetate + Fumarate <=> 4-Fumarylacetoacetate + H2O (R01364, EC 3.7.1.2). Catalysed by fumarylacetoacetase: fahA (QDY63_06045).

Histidine degradation, histidine => N-formiminoglutamate => glutamate (module M00045, complete in this genome)
1. L-Histidine <=> Urocanate. L-Histidine <=> Urocanate + Ammonia (R01168, EC 4.3.1.3). Catalysed by histidine ammonia-lyase: hutH (QDY63_03150), hutH (QDY63_03155), QDY63_03495.
2. Urocanate <=> 4-Imidazolone-5-propanoate. 4-Imidazolone-5-propanoate <=> Urocanate + H2O (R02914, EC 4.2.1.49). Catalysed by urocanate hydratase: hutU (QDY63_03125).
3. 4-Imidazolone-5-propanoate <=> N-Formimino-L-glutamate. 4-Imidazolone-5-propanoate + H2O <=> N-Formimino-L-glutamate (R02288, EC 3.5.2.7). Catalysed by imidazolonepropionase: hutI (QDY63_03170).
4. N-Formimino-L-glutamate <=> N-Formyl-L-glutamate. N-Formimino-L-glutamate + H2O <=> N-Formyl-L-glutamate + Ammonia (R02286, EC 3.5.3.13). Catalysed by formimidoylglutamate deiminase: QDY63_03110.
5. N-Formyl-L-glutamate <=> L-Glutamate. N-Formyl-L-glutamate + H2O <=> Formate + L-Glutamate (R00525, EC 3.5.1.68). Catalysed by N-formylglutamate deformylase: hutG (QDY63_03175).

NAD biosynthesis, aspartate => quinolinate => NAD (module M00115, complete in this genome)
1. L-Aspartate <=> Iminoaspartate. L-Aspartate + Oxygen <=> Iminoaspartate + Hydrogen peroxide (R00481, EC 1.4.3.16). Catalysed by L-aspartate oxidase: nadB (QDY63_08050).
2. Iminoaspartate <=> Quinolinate. Quinolinate + 2 H2O + Orthophosphate <=> Iminoaspartate + Glycerone phosphate (R04292, EC 2.5.1.72). Catalysed by quinolinate synthase: nadA (QDY63_22585).
3. Quinolinate <=> Nicotinate D-ribonucleotide. Nicotinate D-ribonucleotide + Diphosphate + CO2 <=> Quinolinate + 5-Phospho-alpha-D-ribose 1-diphosphate (R03348, EC 2.4.2.19). Catalysed by nicotinate-nucleotide pyrophosphorylase (carboxylating): nadC (QDY63_25115).
4. Nicotinate D-ribonucleotide <=> Deamino-NAD+. ATP + Nicotinate D-ribonucleotide <=> Diphosphate + Deamino-NAD+ (R03005, EC 2.7.7.18). Catalysed by nicotinate-nucleotide adenylyltransferase: nadD (QDY63_25930).
5. Deamino-NAD+ <=> NAD+. ATP + Deamino-NAD+ + Ammonia <=> AMP + Diphosphate + NAD+ (R00189, EC 6.3.1.5). Catalysed by NAD+ synthase: nadE (QDY63_04080).

Coenzyme A biosynthesis, pantothenate => CoA (module M00120, complete in this genome)
1. Pantothenate <=> D-4'-Phosphopantothenate. ATP + Pantothenate <=> ADP + D-4'-Phosphopantothenate (R03018, EC 2.7.1.33). Catalysed by type III pantothenate kinase: QDY63_26820.
2. D-4'-Phosphopantothenate <=> (R)-4'-Phosphopantothenoyl-L-cysteine. CTP + D-4'-Phosphopantothenate + L-Cysteine <=> CMP + Diphosphate + (R)-4'-Phosphopantothenoyl-L-cysteine (R04231, EC 6.3.2.5). Catalysed by phosphopantothenoylcysteine decarboxylase / phosphopantothenate---cysteine ligase: coaBC (QDY63_00110).
3. (R)-4'-Phosphopantothenoyl-L-cysteine <=> Pantetheine 4'-phosphate. (R)-4'-Phosphopantothenoyl-L-cysteine <=> Pantetheine 4'-phosphate + CO2 (R03269, EC 4.1.1.36). Catalysed by phosphopantothenoylcysteine decarboxylase / phosphopantothenate---cysteine ligase: coaBC.
4. Pantetheine 4'-phosphate <=> Dephospho-CoA. ATP + Pantetheine 4'-phosphate <=> Diphosphate + Dephospho-CoA (R03035, EC 2.7.7.3). Catalysed by pantetheine-phosphate adenylyltransferase: coaD (QDY63_28285).
5. Dephospho-CoA <=> CoA. ATP + Dephospho-CoA <=> ADP + CoA (R00130, EC 2.7.1.24). Catalysed by dephospho-CoA kinase: coaE (QDY63_25235).

Biotin biosynthesis, pimeloyl-ACP/CoA => biotin (module M00123, complete in this genome)
1. Pimeloyl-[acyl-carrier protein] <=> 8-Amino-7-oxononanoate. Pimeloyl-[acyl-carrier protein] + L-Alanine <=> 8-Amino-7-oxononanoate + Acyl-carrier protein + CO2 (R10124, EC 2.3.1.47). Catalysed by 8-amino-7-oxononanoate synthase: bioF (QDY63_27420).
2. New starting compound: Pimeloyl-CoA <=> 8-Amino-7-oxononanoate. Pimeloyl-CoA + L-Alanine <=> 8-Amino-7-oxononanoate + CoA + CO2 (R03210, EC 2.3.1.47). Catalysed by 8-amino-7-oxononanoate synthase: bioF.
3. 8-Amino-7-oxononanoate <=> 7,8-Diaminononanoate. S-Adenosyl-L-methionine + 8-Amino-7-oxononanoate <=> S-Adenosyl-4-methylthio-2-oxobutanoate + 7,8-Diaminononanoate (R03231, EC 2.6.1.62). Catalysed by adenosylmethionine---8-amino-7-oxononanoate aminotransferase: QDY63_27970.
4. 7,8-Diaminononanoate <=> Dethiobiotin. ATP + 7,8-Diaminononanoate + CO2 <=> ADP + Orthophosphate + Dethiobiotin (R03182, EC 6.3.3.3). Catalysed by dethiobiotin synthetase: bioD (QDY63_27405).
5. Dethiobiotin <=> Biotin. Dethiobiotin + Sulfur donor + 2 S-Adenosyl-L-methionine + 2 e- + 2 H+ <=> Biotin + 2 L-Methionine + 2 5'-Deoxyadenosine (R01078, EC 2.8.1.6). Catalysed by biotin synthase: bioB (QDY63_27425).

Denitrification, nitrate => nitrogen (module M00529, complete in this genome)
1. Nitrate <=> Nitrite. Nitrite + Acceptor + H2O <=> Nitrate + Reduced acceptor (R00798, EC 1.7.99.-). Catalysed by nitrate reductase / nitrite oxidoreductase, alpha subunit: QDY63_16790; nitrate reductase / nitrite oxidoreductase, beta subunit: narH (QDY63_16785); assimilatory nitrate reductase catalytic subunit: QDY63_21080; nitrate reductase gamma subunit: narI (QDY63_16775).
2. Nitrite <=> Nitric oxide. Nitric oxide + H2O + Ferricytochrome c <=> Nitrite + Ferrocytochrome c + H+ (R00783, EC 1.7.2.1). Catalysed by nitrite reductase (NO-forming) / hydroxylamine reductase: nirS (QDY63_16925). Alternatively: Nitric oxide + H2O + Oxidized azurin <=> Nitrite + Reduced azurin + H+ (R00785, EC 1.7.2.1). Catalysed by nitrite reductase (NO-forming) / hydroxylamine reductase: nirS.
3. Nitric oxide <=> Nitrous oxide. 2 Nitric oxide + 2 Ferrocytochrome c + 2 H+ <=> Nitrous oxide + 2 Ferricytochrome c + H2O (R00294, EC 1.7.2.5). Catalysed by nitric oxide reductase subunit C: QDY63_14190; nitric oxide reductase subunit B: QDY63_14195.
4. Nitrous oxide <=> Nitrogen. Nitrogen + 2 Ferricytochrome c + H2O <=> Nitrous oxide + 2 Ferrocytochrome c + 2 H+ (R02804, EC 1.7.2.4). Catalysed by nitrous-oxide reductase: nosZ (QDY63_13725).

Homoprotocatechuate degradation, homoprotocatechuate => 2-oxohept-3-enedioate (module M00533, complete in this genome)
1. 3,4-Dihydroxyphenylacetate <=> 2-Hydroxy-5-carboxymethylmuconate semialdehyde. 3,4-Dihydroxyphenylacetate + Oxygen <=> 2-Hydroxy-5-carboxymethylmuconate semialdehyde (R03303, EC 1.13.11.15). Catalysed by 3,4-dihydroxyphenylacetate 2,3-dioxygenase: hpaD (QDY63_11675).
2. 2-Hydroxy-5-carboxymethylmuconate semialdehyde <=> 5-Carboxymethyl-2-hydroxymuconate. 2-Hydroxy-5-carboxymethylmuconate semialdehyde + NAD+ + H2O <=> 5-Carboxymethyl-2-hydroxymuconate + NADH + H+ (R04418, EC 1.2.1.60). Catalysed by 5-carboxymethyl-2-hydroxymuconic-semialdehyde dehydrogenase: hpaE (QDY63_11680).
3. 5-Carboxymethyl-2-hydroxymuconate <=> 5-Carboxy-2-oxohept-3-enedioate (R04379, EC 5.3.3.10). Catalysed by 5-carboxymethyl-2-hydroxymuconate isomerase: QDY63_11670.
4. 5-Carboxy-2-oxohept-3-enedioate <=> 2-Hydroxyhepta-2,4-dienedioate. 5-Carboxy-2-oxohept-3-enedioate <=> 2-Hydroxyhepta-2,4-dienedioate + CO2 (R04380, EC 4.1.1.68). Catalysed by 5-oxopent-3-ene-1,2,5-tricarboxylate decarboxylase / 2-hydroxyhepta-2,4-diene-1,7-dioate isomerase: QDY63_11685, QDY63_11690.
5. 2-Hydroxyhepta-2,4-dienedioate <=> 2-Oxohept-3-enedioate. 2-Oxohept-3-enedioate <=> 2-Hydroxyhepta-2,4-dienedioate (R04134, EC 5.3.3.-). Catalysed by 5-oxopent-3-ene-1,2,5-tricarboxylate decarboxylase / 2-hydroxyhepta-2,4-diene-1,7-dioate isomerase: QDY63_11685, QDY63_11690.

Galactonate degradation, De Ley-Doudoroff pathway, galactonate => glycerate-3P (module M00552, complete in this genome)
1. D-Galactonate <=> 2-Dehydro-3-deoxy-D-galactonate. D-Galactonate <=> 2-Dehydro-3-deoxy-D-galactonate + H2O (R03033, EC 4.2.1.6). Catalysed by galactonate dehydratase: dgoD (QDY63_01525).
2. 2-Dehydro-3-deoxy-D-galactonate <=> 2-Dehydro-3-deoxy-6-phospho-D-galactonate. ATP + 2-Dehydro-3-deoxy-D-galactonate <=> ADP + 2-Dehydro-3-deoxy-6-phospho-D-galactonate (R03387, EC 2.7.1.58). Catalysed by 2-dehydro-3-deoxygalactonokinase: QDY63_01515.
3. 2-Dehydro-3-deoxy-6-phospho-D-galactonate <=> D-Glyceraldehyde 3-phosphate. 2-Dehydro-3-deoxy-6-phospho-D-galactonate <=> Pyruvate + D-Glyceraldehyde 3-phosphate (R01064, EC 4.1.2.21). Catalysed by 2-dehydro-3-deoxyphosphogalactonate aldolase: QDY63_01520.
4. D-Glyceraldehyde 3-phosphate <=> 3-Phospho-D-glyceroyl phosphate. Reaction R01061 (QDY63_20600, gap), as in step 5 of module M00003.
